Drug metabolism - cytochrome P450 in [Clostridium] sp. CAG:921 (metagenomic species pangenome msp_1257)
Subsystem of Gut microbiome atlas model msp_1257, a genome-scale metabolic model of [Clostridium] sp. CAG:921 (metagenomic species pangenome msp_1257). It holds 3 reactions.
The model file names no subsystems; reactions are grouped by the subsystem or pathway that their identifiers have in BiGG, VMH, KEGG or MetaCyc, so a group may be only a fragment of its pathway.

1. 3-carbamoyl-2-phenylpropionaldehyde:NAD+ oxidoreductase (rxn11835), EC 1.2.1.5
   H2O + NAD + 3-Carbamoyl-2-phenylpropionaldehyde -> NADH + 2 H+ + 3-Carbamoyl-2-phenylpropionic acid  (cytosol)

2. carboxyphosphamide:NAD+ oxidoreductase (rxn11810), EC 1.2.1.5
   NADH + 2 H+ + Carboxyphosphamide -> H2O + NAD + Aldophosphamide  (cytosol)

3. carboxyphosphamide:NADP+ oxidoreductase (rxn11811), EC 1.2.1.5
   H2O + NADP + Aldophosphamide <-> NADPH + 2 H+ + Carboxyphosphamide  (cytosol)